Exchange/demand reaction in Streptococcus dysgalactiae subsp dysgalactiae ATCC 27957
Subsystem of AGORA2 Streptococcus dysgalactiae subsp dysgalactiae ATCC 27957, a genome-scale metabolic model of Streptococcus dysgalactiae subsp dysgalactiae ATCC 27957, version 2.01. It holds 470 reactions and 117 genes.

- ATP + H2O => ADP + H+ + phosphate in the cytosol. Demand for ATP, Cytosolic, no gene assigned.
- => DNA replication in the cytosol. DNA replication, encoded by g.2862.peg.1787 and g.2862.peg.2174 and g.2862.peg.1131 and g.2862.peg.1619 and unknown gene and g.2862.peg.741 and g.2862.peg.336 and g.2862.peg.1165 and g.2862.peg.1765 and g.2862.peg.516 and g.2862.peg.1256 and (g.2862.peg.240 or g.2862.peg.1997 or g.2862.peg.1249) and g.2862.peg.1552 and g.2862.peg.382 and g.2862.peg.536 and g.2862.peg.661 and g.2862.peg.1844 and g.2862.peg.705 and g.2862.peg.1386 and g.2862.peg.961 and g.2862.peg.1384 and g.2862.peg.1025 and g.2862.peg.1559.
- => Protein biosynthesis in the cytosol. Protein biosynthesis, encoded by g.2862.peg.1268 and g.2862.peg.759 and g.2862.peg.1459 and unknown gene and g.2862.peg.1320 and g.2862.peg.2090 and g.2862.peg.1814 and g.2862.peg.2113 and g.2862.peg.1099 and g.2862.peg.2131 and g.2862.peg.83 and g.2862.peg.1416 and g.2862.peg.1473 and g.2862.peg.1253 and g.2862.peg.1565 and g.2862.peg.1523 and g.2862.peg.1281 and g.2862.peg.1518 and g.2862.peg.1863 and g.2862.peg.1474 and g.2862.peg.1365 and g.2862.peg.1266 and g.2862.peg.1998 and g.2862.peg.1137 and g.2862.peg.1749 and g.2862.peg.1966 and (g.2862.peg.839 or g.2862.peg.936) and g.2862.peg.1442 and g.2862.peg.1091 and g.2862.peg.1592 and g.2862.peg.1655 and g.2862.peg.1276 and g.2862.peg.1047 and g.2862.peg.803 and g.2862.peg.1697 and g.2862.peg.1098 and g.2862.peg.1494 and g.2862.peg.1817 and g.2862.peg.1172 and g.2862.peg.1810 and g.2862.peg.328 and g.2862.peg.1617 and g.2862.peg.455 and g.2862.peg.1595 and g.2862.peg.1681 and g.2862.peg.1581 and g.2862.peg.1069 and (g.2862.peg.1246 or g.2862.peg.1987) and g.2862.peg.1490 and g.2862.peg.484 and g.2862.peg.1351 and g.2862.peg.39 and g.2862.peg.1804 and g.2862.peg.323 and g.2862.peg.673 and g.2862.peg.1874 and g.2862.peg.1489 and g.2862.peg.591 and g.2862.peg.1553 and g.2862.peg.1826 and g.2862.peg.1123 and g.2862.peg.1753 and g.2862.peg.1644 and g.2862.peg.1621 and g.2862.peg.1825 and g.2862.peg.1234 and g.2862.peg.136 and g.2862.peg.1393 and g.2862.peg.1139 and g.2862.peg.1223 and g.2862.peg.1823 and g.2862.peg.1179 and g.2862.peg.1081 and g.2862.peg.1834 and g.2862.peg.1150 and g.2862.peg.473 and g.2862.peg.1305.
- => RNA transcription in the cytosol. RNA transcription, encoded by g.2862.peg.1418 and g.2862.peg.1120 and (g.2862.peg.1017 or g.2862.peg.1291) and g.2862.peg.957 and g.2862.peg.599 and g.2862.peg.1610 and (g.2862.peg.1406 or g.2862.peg.1040) and g.2862.peg.1715 and g.2862.peg.686 and g.2862.peg.1567 and g.2862.peg.2043 and g.2862.peg.2199 and g.2862.peg.1873.
Boundary reactions, cytosol, leaves the system: 5-Methylthio-D-ribose; Sodium; Biotin; 5-Deoxyadenosine; L-homocysteine; teichuronic acid (GlcA + GalNac, 45 repeating unit).
Boundary reactions, cytosol, both ways: 4,5-dihydroxy-2,3-pentanedione; Produced biomass; Peptidoglycan polymer (n-1 subunits); Sulfur.
Boundary reactions, extracellular space, both ways: 1-hydroxy S-ibuprofen; 1-hydroxy S-ibuprofen-glucuronide; 1-OH-midazolam-glucuronide; 1-OH-midazolam; meso-2,6-Diaminoheptanedioate; 2-Demethylmenaquinone 8; 2-hydroxy-atorvastatin-acid / ortho-hydroxy-atorvastatin acid; 2-hydroxy-atorvastatin-acyl-glucuronide; 2-hydroxy-atorvastatin-lactone / ortho-hydroxy-atorvastatin lactone; 2-hydroxy-atorvastatin-lactone-glucuronide; 2-hydroxy-S-ibuprofen; 2-hydroxy S-ibuprofen-glucuronide; 2-Hydroxycarbamazepine; 2-Hydroxy Carbamazepine Glucuronide; 2-Hydroxymetronidazole; 2-Hydroxymetronidazole Glucuronide; L-dopa; 3-hydroxy S-ibuprofen; 3-hydroxy S-ibuprofen-glucuronide; 3-methoxy-acetaminophen; 3-methyl-2-oxopentanoate; 3-Hydroxycarbamazepine; 3-Hydroxy Carbamazepine Glucuronide; 3-Hydroxydesloratadine; 3-Hydroxydesloratadine Glucuronide; 3-Hydroxy N-Desethylamiodarone (3-Hydroxy_MDEA) (M8); 3-Hydroxy N-Desethylamiodarone Glucuronide (3-Hydroxy_MDEA_Glc) (M15); 3-Hydroxymorphinan; 3-Hydroxymorphinan O-Glucuronide; 4-Dehydroxytempol; 4-Dehydroxytempol 1-O-Glucuronide; 4-OH-midazolam-glucuronide; 4-Hydroxydiclofenac; 4-Hydroxydiclofenac Glucuronide; 4-Hydroxybenzyl Ketoprofen; 4-Hydroxybenzyl Ketoprofen Glucuronide; 4-Hydroxy Levamisole (M1); 4-Hydroxy Levamisole Glucuronide; 4-Hydroxymethamphetamine; 4-Hydroxymethamphetamine Glucuronide; 4-Hydroxypropanolol; 4-Hydroxypropranolol Glucuronide; 4-Hydroxytriazolam; 4-Hydroxy Triazolam Glucuronide; 4-Hydroxyvoriconazole; 4-Hydroxyvoriconazole Glucuronide; 4-OH-midazolam; 5-hydroxy-L-tryptophan; 5-Hydroxy-Sulfapyridine; 5-Hydroxy-Sulfapyridine-O-Glucuronide; 5-hydroxy-fluvastatin; 5-hydroxy-fluvastatin-glucuronide; 6-beta-OH-gliclazide; 6-beta-OH-gliclazide-glucuronide; 6-hydroxy-fluvastatin; 6-hydroxy-fluvastatin-glucuronide; 7-Aminoclonazepam; 7-beta-OH-gliclazide; 7-beta-OH-gliclazide-glucuronide; 7-hydroxy-Efavirenz; 7-hydroxy-Efavirenz Glucuronide; 8,14-Dihydroxyefavirenz; 8,14-Dihydroxyefavirenz Glucuronide; 8-hydroxy-Efavirenz; 8-hydroxy-Efavirenz Glucuronide; N-Hydroxylated Phenacetin; N-Hydroxylated Phenacetin Glucuronide; R-6-Hydroxywarfarin; R-6-Hydroxywarfarin Glucuronate; R-7-Hydroxywarfarin; R-7-Hydroxy Warfarin Glucuronate; R-8-Hydroxywarfarin; R-8-Hydroxywarfarin Glucuronate; S-4-Hydroxywarfarin; S-4-Hydroxywarfarin Glucuronate; S-6-Hydroxywarfarin; S-6-Hydroxywarfarin Glucuronate; Acetate; Acetyl 4-Aminobenzoylglycine; Acetyl 4-Aminobenzoylglycine Glucuronide; Acetaldehyde; N-acetyl-D-glucosamine; acetaminophen/ paracetamol; Acetaminophen Glucuronide; Acetaminophen glucuronide; Adenosylcobalamin; L-alanyl-L-aspartate; L-alanyl-L-glutamine; L-alanyl-L-glutamate; L-alanylglycine; L-alanyl-L-histidine; L-alanyl-L-leucine; L-alanyl-L-threonine; 4-Hydroxyalprazolam; 4-Hydroxyalprazolam Glucuronide; Alpha-Hydroxyalprazolam; Alpha-Hydroxyalprazolam Glucuronide; Desmethylalfentanil (AM14); Desmethylalfentanil Glucuronide (AM14 Glucuronide); AM1c (cyclosporine); AM1c-glucuronide (cyclosporine); N-(4-Hydroxyphenyl)Propanamide (AM5); N-(4-Hydroxyphenyl)Propanamide Glucuronide (AM5 Glucuronide); Desmethylnoralfentanil (AM6); Desmethylnoralfentanil Glucuronide (AM6 Glucuronide); Amiodarone; Carboxylamiodarone (M12); Carboxylamiodarone Glucuronide (M19); Amiodarone Glucuronide (M16); 4-Aminobenzoylglycine; 4-Aminobenzoylglycine Glucuronide; Oxidation Product Of M3 M6; Amantadine M6 Glucuronide; 7-Amino Nitrozepam; L-arabinose; Arbutin; L-arginine; Arsenobetaine; atorvastatin-acid; atorvastatin-acyl-glucuronide / G2; atorvastatin-ether-glucuronide -G1; atorvastatin-lactone; atorvastatin-lactone-ether-glucuronide / G3; (R)-3-hydroxybutyrate; (Bis-(P-Hydroxyphenyl)-Pyridyl-2-Methane; Bis-(P-Hydroxy-Phenyl)-Pyridyl-2-Methane Glucuronide; BILR 355; BILR M10; BILR M12; BILR M14; BILR M15; BILR M16; BILR M7; Bosentan; Bosentan Glucuronide; Biotin; benzoate; Benzoic Acid Glucuronide; calcium(2+); S-carboxy ibuprofen; S-carboxy ibuprofen glucuronide; Carbamazepine; Carbamazepine Glucuronide; Cadmium; CD6168; CD6168 Glucuronide; cellobiose; L-cysteinylglycine; Chloramphenicol; Chloramphenicol 3-Glucuronide.
Boundary reactions, extracellular space, both ways: Choline; Chloride; Celecoxib; Carboxycelecoxib; Carboxycelecoxib Glucuronide; Celecoxib Glucuronide; Clopidogrel Carboxylic Acid; Clopidogrel Acyl-Beta-D-Glucuronide; Carbon dioxide; Co2+; cerivastatin-M1; cerivastatin-M23; cytosine; crotonobetaine; Cu2+; cerivastatin-M1-glucuronide; cerivastatin-M23-glucuronide; Clonazepam; Deaminated Amiodarone (M5); Deaminated Amiodarone Glucuronide (M14); Diclofenac; Diclofenac Acyl Glucuronide; Di-N-Desethylamiodarone (DDEA); Di-N-Desethylamiodarone Glucuronide Conjugate (DDEA_Glc); Desmethylastemizole; Desmethylastemozole Glucuronide; Gemcitabine; 2,2-Difluorodeoxyuridine; 1,4-Dihydroxy-2-naphthoate; Digoxin; Digoxin 16-Glucuronide; Deleobuvir; Deleobuvir Glucuronide; 5-O-Desmethyl Donepezil; 6-O-Desmethyldonepezil; Donepezil Metabolite M11; Donepezil Metabolite M12; Donepezil Metabolite M13; Donepezil Metabolite M14; Donepezil Metabolite M9; Etravarine Dihydroxylated (M4, M5, M6); Etravarine Dihydroxylated Glucuronide; Dihydroxyvoriconazole; Dihydroxyvoriconazole Glucuronide; Dopamine; 2-deoxy-D-ribose; Dextrorphan; Dextrorphan O-Glucuronide; Efavirenz; Efavirenz Glucuronide; Eltrombopag; Eltrombopag Glucuronide (M2); Eltrombopag M3 (Glucuronide Conjugate); Eltrombopag M4 (Glucuronide Conjugate); Estradiol c; 17beta-estradiol 3-glucosiduronic acid; Estriol c; 16-Glucuronide-estriol; Estrone cytosol; estrone 3-glucosiduronic acid; Ethanol; Ezetimibe; Ezetimibe Glucuronide; Fe2+; Fe3+; Folate; Formate; D-Fructose; fluvastatin; fluvstatin-glucuronide; des-isopropyl-dihydro-fluvastatin-tetranor; des-isopropyl-dihydro-fluvastatin-tetranor-glucuronide; D-Galactose; galactitol; D-Glucosamine; gamma-butyrobetaine; glucuronide-conjugate of 3-methoxy-acetaminophen; D-glucose; D-glucuronate; Galantamine; Galantamine Glucuronide; Glycyl-L-asparagine; Glycyl-L-aspartate; glycine betaine; Glycerol; Gly-Cys; Glycyl-L-glutamine; Glycyl-L-glutamate; Glycylleucine; Glycyl-L-methionine; Glycylphenylalanine; Glycylproline; Glycyl-L-tyrosine; Gemfibrozil; Gemfibrozil 1-O-Beta-Glucuronide; Gemfibrozil M1 (4-Ring Hydroxylated Metabolite); Gemfibrozil M2 (Benzyl Alcohol Metabolite); Gemfibrozil M3 (Benzoic Acid Metabolite); M3 Glucuronide; M2 Glucuronide; M1 Glucuronide; glucuronide-thiomethyl-acetaminophen conjugate; Guanine; proton; Water; Hg2+; L-histidine; Hesperetin; Hesperetin 3,7-Diglucuronide; Hesperetin 3-O-Glucuronide (Aglycone Of Hesperidin); Hesperetin 3-O-Sulfate; Hesperetin 3-O-Glucuronide 7-Sulfate; Hesperetin 7-O-Glucuronide (Aglycone Of Hesperidin); Hesperetin 7-O-Sulfate; Hesperetin 7-O-Glucuronide 3-Sulfate; ibuprofen-S; ibuprofen acyl glucuronide; L-isoleucine; Indomethacin; Indomethacin Glucuronide; Indinavir; Indanyl Glucuronide M1; Isosorbide 5-Mononitrate; Isosorbide 5-Mononitrate 2-Beta-D-Glucuronide; potassium; Ketoprofen (2-(3-Benzoylphenyl)Propionic Acid); Ketoprofen Glucuronide; L-lactate; Lactulose; Lactose; L-leucine; Losartan-E3174/ losartan-M6; Losartan; Losartan-N1-glucuronide; Losartan-M4 (glucuronide derivative); Losartan-N2-glucuronide / Losartan-M7; L-lysine; Maltose; Maltohexaose; maltotriose; D-Mannose; Midazolam; Midazolam Glucuronide; Midazolam-Glucuronide; Melibiose; D-Methionine; L-methionine; L-methionyl-L-alanine; L-Methionine Sulfoxide; magnesium.
Boundary reactions, extracellular space, both ways: Misonidazole; Misonidazole Glucuronide; Mn2+; D-Mannitol; Menaquinone 8; Morphine; Morphine 3-Glucuronide; Morphine 6-Glucuronide; Metronidazole; Metronidazole Beta-D-Glucuronide; Sodium; Nicotinate; Nitrosochloramphenicol; Ammonium; Nisoldipine (M5); Nisoldipine (M5) Glucuronide; Norverapamil; Norverapamil Glucuronide; Nitrazepam, Benzalin, Neozepam; O2; octadecanoate (n-C18:0); O-Desmethylepigalantamine; O-Desmethylepigalantamine Glucuronide; O-Desmethylgalantamine; O-Desmethylgalantamine Glucuronide; Etravarine Monohydroxylated (M1, M2, M3); Etravarine Monohydroxylated Glucuronide (M7); P-Hydroxyphenobarbital; Phenobarbital O-Glucuronide; Ornithine; Lead; L-phenylalanine; Protoheme; p-hydroxyphenylpropionic acid; 3-(3-Hydroxyphenyl)Propionate Glucuronide; Phenacetin Glucuronide; hydrogenphosphate; (R)-Pantothenate; L-proline; Probenecid; Probenecid Acyl Beta-D-Glucuronide; Prontosil; Prontosil Glucuronide; Propranolol; Propranolol Glucuronide; Paroxetine Mi; Paroxetine Mii; Paroxetine Mii Glucuronide; Paroxetine Mi Glucuronide; Putrescine; pitavastatin; pitavastatin-glucuronide; pravastatin; pravastatin glucuronide; Pyridoxamine; Pyridoxal; Pyridoxine; Ubiquinone-8; R406; Lactam N-Glucuronide Of R406; R529; Glucuronide R529; Regorafenib; regorafenib-N-ß-glucuronide; Repaglinide; Repaglinide Acyl-Beta-D-Glucuronide; D-ribose; Riboflavin; SKF 104557 (N-Despropyl Ropinirole); SKF 104557 Carbamyl Glucuronide; SKF 96990; SKF 96990 Glucuronide; Hydroxy Ropinirole; SKF 89124 Glucuronide; rosuvastatin; rosuvastatin-glucuronide; Salicin; Sb-611855 (Intermediate Of M3); Sb_Y (Intermediate Of M4); D-glucitol; SCH 488128; SCH 57871; SCH 57871 Glucuronide; L-serine; Nw 1689 (N-Dealkylated Safinamide); Nw 1689 Acyl Glucuronide; Sulfathiazole; Sulfathiazole Glucuronide; Siroheme; simvastatin-acyl-glucuronide; 2-Sulfamoylacetylphenol; 2-Sulfamoylacetylphenol Glucuronide; simvastatin dihydroxy acid form; SN-38; SN38 glucuronide; sulfate; Spermidine; Sulfinpyrazone; Sulfinpyrazone Glucuronide; Sulfinpyrazone Sulfone; Sulfinpyrazone Sulfone Glucuronide; Serotonin; Sitagliptin; Sitagliptin M3 (Ether Glucuronide Conjugate Of A Hydroxylated Derivative); Sitagliptin M4 (N-Carbomyl Glucuronide Conjugate); starch, structure 1 (1,6-{7[1,4-Glc], 4[1,4-Glc]}); starch, structure 2 (1,6-{2[1,4-Glc], [1,4-Glc]}); Succinate; Sucrose; N-(2-Methyl-3-Chlorophenyl)-Anthranilic Acid; Troglitazone; Troglitazone Glucuronide; Thiamin; thiomethyl-sulphoxide-conjugate-acetaminophen; Thymidine; Tolfenamic Acid; Tolfenamic Acid 1A; Tolfenamic Acid 1B; Tolfenamic Acid 1X; Tolfenamic Acid 2; Tolfenamic Acid 2A; Tolfenamic Acid 3; Tolfenamic Acid 4; N-(2-Hydroxymethyl-3-Chlorophenyl)-Anthranilic Acid; N-(2-Hydroxymethyl-3-Chloro-4-Hydroxyphenyl)-Anthranilic Acid; N-(2-Formyl-3-Chlorophenyl) Anthranilic Acid; N-(2-Methyl-3- Chloro-4-Hydroxyphenyl)-Anthranilic Acid; Tolfenamic Acid M4A; N-(2-Methyl-3-Chloro-5-Hydroxyphenyl)-Anthranilic Acid; Tolfenamic Acid M5A; Tolfenamic Acid M5B; N-(2-Carboxy-3-Chlorophenyl)-Anthranilic Acid; N-(2-Methyl-3-Chloro-4-Metoxyphenyl)-Anthranilic Acid; Telmisartan; Telmisartan Glucuronide; trimethylamine; thiomethyl-conjugate-acetaminophen; Tolcapone; Tolcapone N-Acetyl Amino Metabolite; Tolcapone N-Acetyl Amino Glucuronide; Tolcapone Amine Derivative; Tolcapone Amine Glucuronide; Tolcapone 3-Beta-D-Glucuronide; Tempol 1-O-Glucuronide And 4-O-Glucoside; Tempol 4-O-Glucoside; Tempol 4-O-Glucuronide; Tempol Hydroxylamine; Trehalose; L-tryptophan; Tryptamine.
Boundary reactions, extracellular space, both ways: thiomethyl-sulphoxide-acetaminophen-glucuronide; L-tyrosine; uracil; L-valine; Xanthine; Zinc.

Genes: g.2862.peg.1787, g.2862.peg.2174, g.2862.peg.1131, g.2862.peg.1619, g.2862.peg.741, g.2862.peg.336, g.2862.peg.1165, g.2862.peg.1765, g.2862.peg.516, g.2862.peg.1256, g.2862.peg.240, g.2862.peg.1997, g.2862.peg.1249, g.2862.peg.1552, g.2862.peg.382, g.2862.peg.536, g.2862.peg.661, g.2862.peg.1844, g.2862.peg.705, g.2862.peg.1386, g.2862.peg.961, g.2862.peg.1384, g.2862.peg.1025, g.2862.peg.1559, g.2862.peg.1268, g.2862.peg.759, g.2862.peg.1459, g.2862.peg.1320, g.2862.peg.2090, g.2862.peg.1814, g.2862.peg.2113, g.2862.peg.1099, g.2862.peg.2131, g.2862.peg.83, g.2862.peg.1416, g.2862.peg.1473, g.2862.peg.1253, g.2862.peg.1565, g.2862.peg.1523, g.2862.peg.1281, g.2862.peg.1518, g.2862.peg.1863, g.2862.peg.1474, g.2862.peg.1365, g.2862.peg.1266, g.2862.peg.1998, g.2862.peg.1137, g.2862.peg.1749, g.2862.peg.1966, g.2862.peg.839, g.2862.peg.936, g.2862.peg.1442, g.2862.peg.1091, g.2862.peg.1592, g.2862.peg.1655, g.2862.peg.1276, g.2862.peg.1047, g.2862.peg.803, g.2862.peg.1697, g.2862.peg.1098, g.2862.peg.1494, g.2862.peg.1817, g.2862.peg.1172, g.2862.peg.1810, g.2862.peg.328, g.2862.peg.1617, g.2862.peg.455, g.2862.peg.1595, g.2862.peg.1681, g.2862.peg.1581, g.2862.peg.1069, g.2862.peg.1246, g.2862.peg.1987, g.2862.peg.1490, g.2862.peg.484, g.2862.peg.1351, g.2862.peg.39, g.2862.peg.1804, g.2862.peg.323, g.2862.peg.673, g.2862.peg.1874, g.2862.peg.1489, g.2862.peg.591, g.2862.peg.1553, g.2862.peg.1826, g.2862.peg.1123, g.2862.peg.1753, g.2862.peg.1644, g.2862.peg.1621, g.2862.peg.1825, g.2862.peg.1234, g.2862.peg.136, g.2862.peg.1393, g.2862.peg.1139, g.2862.peg.1223, g.2862.peg.1823, g.2862.peg.1179, g.2862.peg.1081, g.2862.peg.1834, g.2862.peg.1150, g.2862.peg.473, g.2862.peg.1305, g.2862.peg.1418, g.2862.peg.1120, g.2862.peg.1017, g.2862.peg.1291, g.2862.peg.957, g.2862.peg.599, g.2862.peg.1610, g.2862.peg.1406, g.2862.peg.1040, g.2862.peg.1715, g.2862.peg.686, g.2862.peg.1567, g.2862.peg.2043, g.2862.peg.2199, g.2862.peg.1873